Tyrosine metabolism in an organism or community that the file does not name
Subsystem of gapfilled_cpd15432_c0 (C-CoMP-STC/GEM-mit1002), a genome-scale metabolic model of an organism or community that the file does not name. It holds 4 reactions and 2 genes.
The model file names no subsystems; reactions are grouped by the subsystem or pathway that their identifiers have in BiGG, VMH, KEGG or MetaCyc, so a group may be only a fragment of its pathway.

- O2 + Homogentisate -> H+ + 4-Maleylacetoacetate in the cytosol. Homogentisate:oxygen 1,2-oxidoreductase (decyclizing) (EC 1.13.11.5), encoded by 1491.
- 4-Maleylacetoacetate <-> Fumarylacetoacetate in the cytosol. 4-Maleylacetoacetate cis-trans-isomerase (EC 5.2.1.2), no gene assigned.
- H+ + Fumarate + Acetoacetate <-> H2O + Fumarylacetoacetate in the cytosol. 4-fumarylacetoacetate fumarylhydrolase (EC 3.7.1.2), encoded by 1117.
- H+ + p-hydroxyphenylpyruvate -> CO2 + 4-Hydroxyphenylacetaldehyde in the cytosol. 4-hydroxyphenylpyruvate carboxy-lyase (EC 4.1.1.80), no gene assigned.

Genes: 1491, 1117